De Novo Triacylglycerol Biosynthesis TG(18:1(11Z)/24:0/18:1(11Z)) (SMP0021762, PW022637)

Organism: Homo sapiens
Category: Metabolite Pathway / Metabolic

Summary:
A triglyceride (TG, triacylglycerol, TAG, or triacylglyceride) is an ester derived from glycerol and three fatty acids. Triglycerides are the main constituents of body fat in humans and other animals, as well as vegetable fat. They are also present in the blood to enable the bidirectional transference of adipose fat and blood glucose from the liver, and are a major component of human skin oils. (Wikipedia) De novo biosynthesis of triglycerides is also known as the phosphatidic acid pathway, and it is mainly associated with the liver and adipose tissue. All membrane-localized enzymes are coloured dark green in the image. First, dihydroxyacetone phosphate (or glycerone phosphate) from glycolysis is used by the cytosolic enzyme glycerol-3-phosphate dehydrogenase [NAD(+)] to synthesize sn-glycerol 3-phosphate. Second, the mitochondrial outer membrane enzyme glycerol-3-phosphate acyltransferase esterifies an acyl-group to the sn-1 position of sn-glycerol 3-phosphate to form 1-acyl-sn-glycerol 3-phosphate (lysophosphatidic acid or LPA). The next three steps are localized to the endoplasmic reticulum membrane. The enzyme 1-acyl-sn-glycerol-3-phosphate acyltransferase converts LPA into phosphatidic acid (1,2-diacyl-sn-glycerol 3-phosphate) by esterifying an acyl-group to the sn-2 position of the glycerol backbone. Next, magnesium-dependent phosphatidate phosphatase catalyzes the conversion of phosphatidic acid into diacylglycerol. Last, the enzyme diacylglycerol O-acyltransferase synthesizes triacylglycerol from diacylglycerol and a fatty acyl-CoA.

Reactions:
1. NADH + Dihydroxyacetone phosphate + Hydrogen Ion => NAD + Glycerol 3-phosphate; enzyme: Glycerol-3-phosphate dehydrogenase [NAD(+)], cytoplasmic (GPD1)
2. Glycerol 3-phosphate + cis-Vaccenoyl-CoA => Coenzyme A + LPA(18:1(11Z)/0:0); enzyme: Glycerol-3-phosphate acyltransferase 1, mitochondrial (GPAM)
3. Tetracosanoyl-CoA + LPA(18:1(11Z)/0:0) => Coenzyme A + PA(18:1(11Z)/24:0); enzyme: 1-acyl-sn-glycerol-3-phosphate acyltransferase alpha (AGPAT1)
4. Water + PA(18:1(11Z)/24:0) => DG(18:1(11Z)/24:0/0:0) + Phosphate; enzyme: Phosphatidate phosphatase LPIN1 (LPIN1)
5. DG(18:1(11Z)/24:0/0:0) + cis-Vaccenoyl-CoA => Coenzyme A + TG(18:1(11Z)/24:0/18:1(11Z)); enzyme: Diacylglycerol O-acyltransferase 1 (DGAT1)

Linked pathways:
Glycolysis via Dihydroxyacetone phosphate

Proteins:
Glycerol-3-phosphate acyltransferase 1, mitochondrial (GPAM, Q9HCL2); Glycerol-3-phosphate dehydrogenase [NAD(+)], cytoplasmic (GPD1, P21695); 1-acyl-sn-glycerol-3-phosphate acyltransferase alpha (AGPAT1, Q99943); Diacylglycerol O-acyltransferase 1 (DGAT1, O75907); Phosphatidate phosphatase LPIN1 (LPIN1, Q14693)

Metabolites:
Coenzyme A; DG(18:1(11Z)/24:0/0:0); Dihydroxyacetone phosphate; Glycerol 3-phosphate; Hydrogen Ion; LPA(18:1(11Z)/0:0); NAD; NADH; PA(18:1(11Z)/24:0); Phosphate; TG(18:1(11Z)/24:0/18:1(11Z)); Tetracosanoyl-CoA; Water; cis-Vaccenoyl-CoA

References:
PMID 18238778, PMID 21873652, PMID 16214399, PMID 8944226, PMID 24549054, PMID 7772607, PMID 14702039, PMID 17974005